Lactobacillus gastricus PS3 (Tjmoutinho/Lactobacillus): Glyoxylate and dicarboxylate metabolism
Organism: Limosilactobacillus gastricus PS3
6 reactions and 6 genes.
The model file names no subsystems; reactions are grouped by the subsystem or pathway that their identifiers have in BiGG, VMH, KEGG or MetaCyc, so a group may be only a fragment of its pathway.

- NAD + Glycerate ⇌ NADH + H+ + Tartronate semialdehyde in the cytosol. (R)-Glycerate:NAD+ oxidoreductase (EC 1.1.1.60), encoded by 1144300_._3_._peg_._1179 or 1144300_._3_._peg_._1179.
- NADP + Glycerate ⇌ NADPH + H+ + Tartronate semialdehyde in the cytosol. (R)-Glycerate:NADP+ oxidoreductase (EC 1.1.1.60), encoded by 1144300_._3_._peg_._1179 or 1144300_._3_._peg_._1179.
- NADP + Glycolate ⇌ NADPH + Glyoxalate + H+ in the cytosol. Glycolate:NADP+ oxidoreductase (EC 1.1.1.26, 1.1.1.79), encoded by 1144300_._3_._peg_._300 and 1144300_._3_._peg_._300.
- NAD + Glycolate ⇌ NADH + Glyoxalate + H+ in the cytosol. Glycolate:NAD+ oxidoreductase (EC 1.1.1.26, 1.1.1.29, 1.1.99.14), encoded by (1144300_._3_._peg_._300 and 1144300_._3_._peg_._300) or 1144300_._3_._peg_._300.
- NAD + Glycine + Tetrahydrofolate ⇌ NADH + CO2 + NH3 + 5-10-Methylenetetrahydrofolate in the cytosol. glycine synthase (EC 1.4.4.2, 1.8.1.4, 2.1.2.10), encoded by 1144300_._3_._peg_._1254.
- H+ + Hydroxypyruvate ⇌ CO2 + Glycolaldehyde in the cytosol. hydroxypyruvate carboxy-lyase (glycolaldehyde-forming) (EC 4.1.1.40), encoded by 1144300_._3_._peg_._1153 or 1144300_._3_._peg_._1154 or 1144300_._3_._peg_._1264.

Genes: 1144300_._3_._peg_._1179, 1144300_._3_._peg_._300, 1144300_._3_._peg_._1254, 1144300_._3_._peg_._1153, 1144300_._3_._peg_._1154, 1144300_._3_._peg_._1264